Inositol phosphate metabolism in Legionella pneumophila
Subsystem of 446.995 (emmamglass/PATHGENN), a genome-scale metabolic model of Legionella pneumophila. It holds 9 reactions and 8 genes.
The model file names no subsystems; reactions are grouped by the subsystem or pathway that their identifiers have in BiGG, VMH, KEGG or MetaCyc, so a group may be only a fragment of its pathway.
Gene identifiers with a prefix, such as ntr:B0W44_10810, appear to be sequence matches in KEGG and can belong to other species.

reaction | equation | compartment | EC | gene rule | PMID
rxn16800_c: Scyllo-Inositol:Nad+ Oxidoreductase | scyllo-Inositol + NAD <=> 2-Inosose + NADH + H+ | cytosol | 1.1.1.-, 1.1.1.370 | ntr:B0W44_10810 | -
rxn02007_c: 2,4,6/3,5-Pentahydroxycyclohexanone hydro-lyase | 2-Inosose => DKDI + H2O | cytosol | 4.2.1.44 | lpf:lpl1615 | -
rxn12147_c: 3D-(3,5/4)-Trihydroxycyclohexane-1,2-Dione Acylhydrolase (Decyclizing) | 5-Deoxy glucuronic acid + H+ => DKDI + H2O | cytosol | 3.7.1.-, 3.7.1.22 | lpo:LPO_1686 | -
rxn28543_c: Myo-Inositol-Hexaphosphate 3-Phosphohydrolase | Phytate + H2O <=> Inositol 1,2,4,5,6-pentakisphosphate + Phosphate | cytosol | 3.1.3.62, 3.1.3.8 | hao:PCC7418_2684 | -
rxn16798_c: D-Chiro-Inositol:Nad+ Oxidoreductase | (+)-chiro-inositol + NAD <=> (2R,3R,4S,5S,6R)-2,3,4,5,6-pentahydroxycyclohexanone + NADH + H+ | cytosol | 1.1.1.18, 1.1.1.369 | lpo:LPO_1688 | -
rxn30897_c: 1D-myo-Inositol 1-phosphate phosphohydrolase | Inositol 1-phosphate + H2O => Phosphate + L-Inositol | cytosol | 3.1.3.25 | lpn:lpg1748 | -
rxn28169_c: 1D-myo-Inositol 4-phosphate phosphohydrolase | Inositol 4-phosphate + H2O => Phosphate + L-Inositol | cytosol | 3.1.3.25 | lpn:lpg1748 | -
rxn03023_c: ATP:5-dehydro-2-deoxy-D-gluconate 6-phosphotransferase | 5-Dehydro-2-deoxy-D-gluconate + ATP <=> DKHP + ADP + H+ | cytosol | 2.7.1.92 | lpf:lpl1617 | -
rxn16513_c: CDP-1L-myo-inositol:1L-myo-inositol 1-phosphate myo-inositolphosphotransferase | 5'-O-{[({[(1R,2S,3R,4R,5S,6S)-2,3,4,5,6-pentahydroxycyclohexyl]oxy}phosphinato)oxy]phosphinato}cytidine + Inositol 3-phosphate => (1R,2S,3R,4R,5S,6S)-2,3,4,5,6-pentahydroxycyclohexyl (1S,2R,3S,4S,5R,6R)-2,3,4,6-tetrahydroxy-5-(phosphonatooxy)cyclohexyl phosphate + CMP + H+ | cytosol | 2.7.8.34 | tmm:Tmari_1424 | -

Genes: ntr:B0W44_10810, lpo:LPO_1686, lpf:lpl1615, hao:PCC7418_2684, lpo:LPO_1688, lpn:lpg1748, lpf:lpl1617, tmm:Tmari_1424